EMBL GEMs Bacillus massiliosenegalensis JC6, a genome-scale metabolic model of Bacillus massiliosenegalensis JC6: subsystems with one or two reactions
The model file names no subsystems; reactions are grouped by the subsystem or pathway that their identifiers have in BiGG, VMH, KEGG or MetaCyc, so a group may be only a fragment of its pathway.

Ubiquinone and other terpenoid-quinone biosynthesis
1. 2 succinyl 6 hydroxy 2 4 cyclohexadiene 1 carboxylate synthase (2S6HCCi), EC 2.2.1.9, 2.5.1.64, 4.1.1.71
   2-Oxoglutarate + H+ + Isochorismate → 2-Succinyl-6-hydroxy-2,4-cyclohexadiene-1-carboxylate + CO2 + Pyruvate  (cytosol)
   Genes: WP_019154948.1

Benzoate degradation
1. 3-oxoadipyl-CoA thiolase (3OXCOAT), EC 2.3.1.174
   CoA + 3-Oxoadipyl-CoA → Acetyl-CoA + Succinyl-CoA  (cytosol)
   Genes: WP_019153110.1 or WP_019155590.1

Carbohydrate Metabolism
1. Acetolactate decarboxylase (ACLDC), EC 4.1.1.5
   (S)-2-Acetolactate + H+ → CO2 + R Acetoin  (cytosol)

Vitamins & Cofactor Biosynthesis
1. [acyl-carrier-protein] phosphodiesterase (ACPpds), EC 3.1.4.14
   Acyl carrier protein + H2O → Apoprotein + H+ + Pantetheine 4'-phosphate  (cytosol)
   Genes: WP_019155220.1

Vitamins and Cofactor Biosynthesis
1. Acyl Carrier Protein Synthase (ACPS), EC 3.6.1.-
   CoA + H2O → 2 H+ + Pantetheine 4'-phosphate + Adenosine 3',5'-bisphosphate  (cytosol)
   Genes: WP_019153442.1
2. Phosphopantothenate-cysteine ligase (PPNCL), EC 6.3.2.5
   D-4'-Phosphopantothenate + CTP + L-Cysteine → N-((R)-4-Phosphopantothenoyl)-L-cysteine + CDP + H+ + Phosphate  (cytosol)
   Genes: WP_019152838.1

Propanoate metabolism
1. Acetyl-CoA synthase (propionate) (ACS2), EC 6.2.1.17
   ATP + CoA + Propionate (n-C3:0) → AMP + Propanoyl-CoA + Diphosphate  (cytosol)
   Genes: WP_019154878.1
2. Propionyl-CoA carboxylase (PPCOAC), EC 6.4.1.3
   ATP + Bicarbonate + Propanoyl-CoA → ADP + H+ + (S)-Methylmalonyl-CoA + Phosphate  (cytosol)
   Genes: WP_019152896.1 or WP_019154425.1 or (WP_019152897.1 and WP_019154425.1)

Alternate Carbon, Butanediol Metabolism
1. Acetoin dehydrogenase (ACTD2)
   CoA + NAD+ + R Acetoin → Acetaldehyde + Acetyl-CoA + H+ + NADH  (cytosol)
   Genes: WP_019154875.1 and WP_019154876.1 and WP_019154877.1

Purine metabolism (De novo)
1. Phosphoribosylaminoimidazole carboxylase  ATP dependent (AIRC1)
   5-amino-1-(5-phospho-D-ribosyl)imidazole + ATP + CO2 + H2O → 5-amino-1-(5-phospho-D-ribosyl)imidazole-4-carboxylate + ADP + 2 H+ + Phosphate  (cytosol)
   Genes: WP_019155527.1 and WP_019155528.1

Stickland Reaction
1. D-alanine transaminase (ALATA_D), EC 2.6.1.21
   2-Oxoglutarate + D-Alanine ⇌ D-Glutamate + Pyruvate  (cytosol)
   Genes: WP_019152577.1

Redox Metabolism
1. Peroxidase (multiple substrates) (PRDX), EC 1.11.1.7
   Hydrogen peroxide + Methanol → Formaldehyde + 2 H2O  (cytosol)
   Genes: WP_019155405.1
2. Aldehyde dehydrogenase  formaldehyde  NAD (ALDD1), EC 1.2.1.46
   Formaldehyde + H2O + NAD+ → Formate + 2 H+ + NADH  (cytosol)
   Genes: WP_019153075.1 or WP_019153463.1 or WP_019155492.1

Tryptophan metabolism
1. Aldehyde dehydrogenase (indole-3-acetaldehyde, NAD) (ALDD20x), EC 1.2.1.3
   H2O + NAD+ + Indole 3 acetaldehyde → 2 H+ + NADH + Indole 3 acetate  (cytosol)
   Genes: WP_019155588.1
2. Tryptophan transaminase (TRPTA), EC 2.6.1.27
   2-Oxoglutarate + L-Tryptophan ⇌ L-Glutamate + Indolepyruvate  (cytosol)
   Genes: WP_019152659.1 or WP_019153132.1 or WP_026073525.1

Phenylalanine, tyrosine and tryptophan biosynthesis
1. Anthranilate synthase 2 (ANS2), EC 4.1.3.27
   Chorismate + Ammonium → Anthranilate + H+ + H2O + Pyruvate  (cytosol)
   Genes: WP_019155788.1 and WP_087946640.1

Sulfur metabolism
1. Adenosine 5'-phosphosulfate reductase; (APSR), EC 1.8.4.10
   Adenosine 5'-phosphosulfate + Reduced thioredoxin → AMP + 2 H+ + Sulfite + Oxidized thioredoxin  (cytosol)
   Genes: WP_019156687.1
2. Thiosulfate Reductase (TSULR3e), EC 2.8.1.3
   2 Reduced glutathione + Thiosulfate ⇌ Oxidized glutathione + Hydrogen sulfide + Sulfite  (cytosol)

ATP-driven transport
1. L-arginine transport via ABC system (ARGabc), EC 3.6.3.21
   ATP [cytosol] + H2O [cytosol] + L-Arginine [extracellular space] → ADP [cytosol] + L-Arginine [cytosol] + H+ [cytosol] + Phosphate [cytosol]
   Genes: WP_019154717.1 and WP_019155308.1 and WP_019155310.1

Glycine, serine and threonine metabolism
1. Betaine-aldehyde dehydrogenase (BETALDHx), EC 1.2.1.8
   Betaine aldehyde + H2O + NAD+ → Glycine betaine + 2 H+ + NADH  (cytosol)
   Genes: WP_019157003.1
2. Glycine-cleavage complex (GCCa), EC 1.4.4.2
   Glycine + H+ + Lipoylprotein → CO2 + S Aminomethyldihydrolipoylprotein  (cytosol)
   Genes: WP_019154479.1 and WP_019154480.1

Aromatic Compound degradation
1. Benzaldehyde dehydrogenase (BZDH), EC 1.2.1.29
   H2O + NAD+ + Benzaldehyde → 2 H+ + NADH + Benzoate  (cytosol)
   Genes: WP_019155866.1
2. VNDH 2 (VNDH_2), EC 1.2.1.64
   H2O + NAD+ + 4-Hydroxybenzaldehyde → 4-Hydroxybenzoate + 2 H+ + NADH  (cytosol)
   Genes: WP_019155866.1

Cellulose Metabolism
1. Celluase (CELASE2)
   2 H2O + Cellulose (n=6 repeating units) → 3 Cellobiose  (cytosol)

Other Amino Acid Metabolism
1. Choline dehydrogenase (CHOLD), EC 1.1.1.1
   Choline + NAD+ → Betaine aldehyde + H+ + NADH  (cytosol)
   Genes: WP_019155370.1 or WP_019157006.1
2. D amino acid oxidase (DALAOX), EC 1.4.3.3
   D-Alanine + H2O + O2 → Hydrogen peroxide + Ammonium + Pyruvate  (cytosol)
   Genes: WP_019153172.1

Alternate Carbon and Nitrogen source, Amines and Polyamines Metabolism
1. CHOLINE-SULFATASE-RXN (CHOLSH), EC 3.1.6.6
   H2O + Choline sulfate → Choline + H+ + Sulfate  (cytosol)
   Genes: WP_019156048.1

Folate biosynthesis
1. Dihydroneopterin aldolase (DHNPA_1)
   Dihydroneopterin → Glycolaldehyde + 2 Amino 4 hydroxy 6 hydroxymethyl 7 8 dihydropteridine  (cytosol)
   Genes: WP_019157143.1
2. Dihydropteroate synthase (DHPS)
   4-Aminobenzoate + 2 Amino 4 hydroxy 6 hydroxymethyl 7 8 dihydropteridine → Dihydropteroate + H2O  (cytosol)
   Genes: WP_034659414.1

UTP/CTP de novo Synthesis
1. DHORD3, EC 1.3.3.1
   (S)-Dihydroorotate + Menaquinone 6 ⇌ Orotate + Menaquinol 6  (cytosol)
   Genes: WP_019153428.1

Riboflavin metabolism
1. GTP cyclohydrolase II (GTPCII)
   GTP + 3 H2O → Formate + 2 H+ + Diphosphate + 2 5 Diamino 6 hydroxy 4 5 phosphoribosylamino pyrimidine  (cytosol)
   Genes: WP_019153479.1
2. Diaminohydroxyphosphoribosylaminopyrimidine deaminase (DHPPDA)
   H+ + H2O + 2 5 Diamino 6 hydroxy 4 5 phosphoribosylamino pyrimidine → 5-Amino-6-(5'-phosphoribosylamino)uracil + Ammonium  (cytosol)
   Genes: WP_019153477.1

Pyrimidine catabolism
1. Dihydrouracil dehydrogenase (NADP) (DURAD), EC 1.3.1.2
   5,6-dihydrouracil + NADP+ ⇌ H+ + NADPH + Uracil  (cytosol)
   Genes: WP_019152533.1

Energy Metabolism
1. Menaquinone:FAD oxidoreductase (FADMQOR)
   FADH2 + Menaquinone 8 → FAD + Menaquinol 8  (cytosol)
   Genes: (WP_019153019.1 and WP_019154001.1 and WP_019154105.1) or (WP_019154001.1 and WP_019154104.1 and WP_019154105.1)
2. NAD:FAD oxidoreductase (NADFADOR)
   FADH2 + 2 NAD+ + Ferredoxin (reduced form 4:2) ⇌ FAD + 2 NADH + Ferredoxin (oxidized form 4:2)  (cytosol)
   Genes: (WP_019153019.1 and WP_019154105.1) or (WP_019154104.1 and WP_019154105.1)

Methane metabolism
1. Formate dehydrogenase (FDH), EC 1.2.1.2
   Formate + NAD+ → CO2 + NADH  (cytosol)
   Genes: (WP_019152511.1 and WP_019152515.1) or (WP_019152511.1 and WP_019157214.1)

Wood Ljungadhl Pathway
1. Formate Dehydrogenase(Ferredoxin dependent) (FDH7)
   CO2 + H+ + Ferredoxin (reduced form 4:2) → Formate + Ferredoxin (oxidized form 4:2)  (cytosol)
   Genes: WP_019155629.1

Respiratory chain
1. FRDO, EC 1.18.1.2
   NADP+ + Reduced ferredoxin ⇌ H+ + NADPH + Oxidized ferredoxin  (cytosol)

One carbon pool by folate
1. Glycine cleavage complex (GCCb), EC 2.1.2.10
   5,6,7,8-Tetrahydrofolate + S Aminomethyldihydrolipoylprotein → 5,10-Methylenetetrahydrofolate + Ammonium + Dihydrolipolprotein  (cytosol)
   Genes: WP_019154481.1

Calvin cycle/Pentose phosphate pathway
1. Glyoxalase I; Ni-dependent (GLYOX_1), EC 4.4.1.5
   (R)-S-Lactoylglutathione ⇌ Reduced glutathione + Methylglyoxal  (cytosol)
   Genes: WP_019156272.1

Glutathione metabolism
1. Glutathione peridoxase (GTHPi), EC 1.11.1.9
   2 Reduced glutathione + Hydrogen peroxide → Oxidized glutathione + 2 H2O  (cytosol)
   Genes: WP_019154960.1

Nitrite metabolism
1. Hydroxylamine reductase (HAMR), EC 1.7.99.1
   2 H+ + NADH + Hydroxylamine → H2O + NAD+ + Ammonium  (cytosol)
   Genes: WP_019155976.1

Tyrosine metabolism
1. 2-hydroxyhepta-2,4-diene-1,7-dioate isomerase (HHDDI)
   2-Hydroxyhepta-2-4-dienedioate ⇌ 2-Oxohept-3-ene-1,7-dioate  (cytosol)
   Genes: WP_019153296.1

Terpenoid backbone biosynthesis
1. Hydroxymethylglutaryl-CoA lyase (HMGL), EC 4.1.3.4
   Hydroxymethylglutaryl CoA → Acetoacetate + Acetyl-CoA  (cytosol)
   Genes: WP_019155587.1

Fatty acid elongation
1. B-ketoacyl synthetase (palmitate, n-C16:0) (KAS8), EC 2.3.1.85
   Acetyl-CoA + 20 H+ + 7 Malonyl-CoA + 14 NADPH → 7 CO2 + 8 CoA + 6 H2O + Hexadecanoate (n-C16:0) + 14 NADP+  (cytosol)
   Genes: WP_019152820.1 and WP_019152821.1 and WP_019153248.1 and WP_019153924.1 and WP_019156730.1 and WP_087946638.1

Channel-type facilitator
1. Potassium transport out via proton antiport (Kt3r)
   Potassium [cytosol] + H+ [extracellular space] → H+ [cytosol] + Potassium [extracellular space]
   Genes: WP_019156132.1 or WP_019156133.1 or WP_019156134.1 or WP_019156136.1 or WP_019156137.1

Photosynthesis
1. Mehler reaction (MEHLER), EC 1.6.3.2
   H+ + NADPH + 0.5 O2 → H2O + NADP+  (cytosol)
   Genes: WP_019156243.1

Inositol phosphate metabolism
1. Myo Inositol 1 phosphate synthase (MI1PS), EC 5.5.1.4
   D-Glucose 6-phosphate → 1D-myo-Inositol 1-phosphate  (cytosol)

1 2 Propanediol Catabolism
1. Methylmalonate-semialdehyde dehydrogenase (propanol) (MMSAD2), EC 1.2.1.87
   CoA + NAD+ + Propanal ⇌ H+ + NADH + Propanoyl-CoA  (cytosol)
   Genes: WP_019155964.1 or WP_034658483.1

Inositol Metabolism
1. Methylmalonate-semialdehyde dehydrogenase (malonic semialdehyde) (MMSAD3), EC 1.2.1.27
   CoA + Malonate semialdehyde + NAD+ → Acetyl-CoA + CO2 + NADH  (cytosol)
   Genes: WP_019155964.1

Nicotinate and nicotinamide metabolism
1. NAPRTase (NAPRT), EC 2.4.2.11
   H+ + Nicotinate + 5-Phospho-alpha-D-ribose 1-diphosphate → Nicotinate D-ribonucleotide + Diphosphate  (cytosol)
   Genes: WP_019155652.1

Biomass and maintenance functions
1. Nucleoside-triphosphatase (ATP) (NTP1), EC 3.6.4.9
   ATP + H2O → ADP + H+ + Phosphate  (cytosol)
   Genes: WP_019152830.1 or WP_019154573.1 or WP_019157149.1
2. ATP maintenance requirement (ATPM), EC 3.6.1.15, 3.6.1.3, 3.6.1.5
   ATP + H2O → ADP + H+ + Phosphate  (cytosol)
   Genes: none (spontaneous)

Nitrate Reduction Pathway
1. Nitrite Reductase (hydroxylamine forming) (NTRIR5)
   5 H+ + Nitrite + 2 Ferredoxin (reduced form 4:2) → H2O + 2 Ferredoxin (oxidized form 4:2) + Hydroxylamine  (cytosol)

Respiration
1. Polyphosphate kinase (PPK2r)
   ATP + Diphosphate → ADP + Inorganic triphosphate  (cytosol)
   Genes: WP_019155365.1

Putative Transporters
1. 3-phenylpropionate transport via proton symport, reversible (PPPNt2r)
   H+ [extracellular space] + Phenylpropanoate [extracellular space] ⇌ H+ [cytosol] + Phenylpropanoate [cytosol]
   Genes: WP_019154169.1

Vitamin B6 metabolism
1. Pyridoxine oxidase (PYDXNO), EC 1.4.3.5
   O2 + Pyridoxine → Hydrogen peroxide + Pyridoxal  (cytosol)

Raffinose Metabolism
1. Raffinose hydrolyzing enzyme (RAFH), EC 3.2.1.26
   H2O + Raffinose → D-Fructose + Melibiose  (cytosol)
   Genes: WP_026073568.1

Pentose and glucuronate interconversions
1. RBK Dr (RBK_Dr), EC 2.7.1.16, 2.7.1.47
   ATP + D-Ribulose → ADP + H+ + D-Ribulose 5-phosphate  (cytosol)
   Genes: WP_019153481.1

Nucleotides
1. Sulfate adenylyltransferase (SADT), EC 2.7.7.4
   ATP + H+ + Sulfate → Adenosine 5'-phosphosulfate + Diphosphate  (cytosol)
   Genes: WP_019156689.1

Secondary transporters
1. D sorbitol transport in via proton symport (SBTt2)
   H+ [extracellular space] + D-Sorbitol [extracellular space] → H+ [cytosol] + D-Sorbitol [cytosol]

Glycogen and sucrose metabolism
1. Sucrose phosphate synthase (SPS), EC 2.4.1.14
   D-Fructose 6-phosphate + UDPglucose → H+ + Sucrose 6-phosphate + UDP  (cytosol)

Alanine, aspartate and glutamate metabolism
1. Serine-pyruvate aminotransferase (SPTc), EC 2.6.1.51
   Pyruvate + L-Serine ⇌ L-Alanine + Hydroxypyruvate  (cytosol)
   Genes: WP_019155318.1

SUCC transport
1. Succinate transport via ABC system (SUCCabc)
   ATP [cytosol] + H2O [cytosol] + Succinate [extracellular space] → ADP [cytosol] + H+ [cytosol] + Phosphate [cytosol] + Succinate [cytosol]
   Genes: WP_019153487.1

SUC transport
1. Sucrose transport in via ABC transport (SUCRabc)
   ATP [cytosol] + H2O [cytosol] + Sucrose [extracellular space] → ADP [cytosol] + H+ [cytosol] + Phosphate [cytosol] + Sucrose [cytosol]

Cofactor and Prosthetic Group Metabolism
1. Hydrogen peroxide reductase (thioredoxin) (THIORDXi), EC 1.11.1.16
   Hydrogen peroxide + Reduced thioredoxin → 2 H2O + Oxidized thioredoxin  (cytosol)
   Genes: WP_019154746.1 and WP_019154958.1

Glycine, serine, alanine, and threonine metabolism
1. L-allo-Threonine Aldolase (THRA2i), EC 4.1.2.5
   L-Allo-threonine → Acetaldehyde + Glycine  (cytosol)
   Genes: WP_019156381.1
2. Threonine aldolase (THRAi), EC 4.1.2.5
   L-Threonine → Acetaldehyde + Glycine  (cytosol)
   Genes: WP_019156381.1

Thiamine metabolism
1. Thiaminase (TMN), EC 3.5.99.2
   H2O + Thiamin → 4-Amino-5-hydroxymethyl-2-methylpyrimidine + 4-Methyl-5-(2-hydroxyethyl)-thiazole + H+  (cytosol)
   Genes: WP_019156677.1

Aminosugar metabolism
1. UDP-N-acetyl-D-glucosamine 2-epimerase (Hydrolysis) (UAG2EMA), EC 5.1.3.7
   H2O + UDP-N-acetyl-D-glucosamine → N-Acetyl-D-mannosamine + H+ + UDP  (cytosol)
   Genes: WP_019152582.1 or WP_026073373.1